One subsystem of EMBL GEMs Actinomyces odontolyticus ATCC 17982, a genome-scale metabolic model of Actinomyces odontolyticus ATCC 17982: 66 reactions and 12 genes.
The model file names no subsystems; reactions are grouped by the subsystem or pathway that their identifiers have in BiGG, VMH, KEGG or MetaCyc, so a group may be only a fragment of its pathway.

1. 2-acyl-glycerophospho-ethanolamine acyltransferase (n-C12:0)
   2-Acyl-sn-glycero-3-phosphoethanolamine (n-C12:0) + ATP + Dodecanoate (n-C12:0) -> AMP + Phosphatidylethanolamine (didodecanoyl, n-C12:0) + Diphosphate  (cytosol)
   Genes: WP_034511815.1

2. 2-acyl-glycerophospho-ethanolamine acyltransferase (n-C14:1)
   2-Acyl-sn-glycero-3-phosphoethanolamine (n-C14:1) + ATP + Tetradecenoate (n-C14:1) -> AMP + Phosphatidylethanolamine (ditetradec-7-enoyl, n-C14:1) + Diphosphate  (cytosol)
   Genes: WP_034511815.1

3. 2-acyl-glycerophospho-ethanolamine acyltransferase (n-C18:1)
   2-Acyl-sn-glycero-3-phosphoethanolamine (n-C18:1) + ATP + Octadecenoate (n-C18:1) -> AMP + Phosphatidylethanolamine (dioctadec-11-enoyl, n-C18:1) + Diphosphate  (cytosol)
   Genes: WP_034511815.1

4. 2-acyl-glycerophospho-glycerol acyltransferase (n-C12:0)
   2-Acyl-sn-glycero-3-phosphoglycerol (n-C12:0) + ATP + Dodecanoate (n-C12:0) -> AMP + Phosphatidylglycerol (didodecanoyl, n-C12:0) + Diphosphate  (cytosol)
   Genes: WP_034511815.1

5. 2-acyl-glycerophospho-glycerol acyltransferase (n-C14:1)
   2-Acyl-sn-glycero-3-phosphoglycerol (n-C14:1) + ATP + Tetradecenoate (n-C14:1) -> AMP + Phosphatidylglycerol (ditetradec-7-enoyl, n-C14:1) + Diphosphate  (cytosol)
   Genes: WP_034511815.1

6. 2-acyl-glycerophospho-glycerol acyltransferase (n-C18:1)
   2-Acyl-sn-glycero-3-phosphoglycerol (n-C18:1) + ATP + Octadecenoate (n-C18:1) -> AMP + Phosphatidylglycerol (dioctadec-11-enoyl, n-C18:1) + Diphosphate  (cytosol)
   Genes: WP_034511815.1

7. Lysophospholipase L2 (2-acylglycerophosphoethanolamine, n-C16:0), EC 3.1.1.5
   2-Acyl-sn-glycero-3-phosphoethanolamine (n-C16:0) + H2O -> Sn-Glycero-3-phosphoethanolamine + H+ + Hexadecanoate (n-C16:0)  (cytosol)
   Genes: WP_003792277.1

8. Glycerophosphodiester phosphodiesterase (Glycerophosphoethanolamine), EC 3.1.4.46
   Sn-Glycero-3-phosphoethanolamine + H2O -> Ethanolamine + Glycerol 3-phosphate + H+  (cytosol)
   Genes: WP_003790757.1 or WP_003793210.1

9. Glycerol-3-phosphate acyltransferase (C14:0), EC 2.3.1.15
   Glycerol 3-phosphate + Myristoyl-ACP (n-C14:0ACP) -> 1-tetradecanoyl-sn-glycerol 3-phosphate + Acyl carrier protein  (cytosol)

10. 1-tetradecanoyl-sn-glycerol 3-phosphate O-acyltransferase (n-C14:0), EC 2.3.1.51
   1-tetradecanoyl-sn-glycerol 3-phosphate + Myristoyl-ACP (n-C14:0ACP) -> Acyl carrier protein + 1,2-ditetradecanoyl-sn-glycerol 3-phosphate  (cytosol)

11. CDP-diacylglycerol synthetase (n-C14:0), EC 2.7.7.41
   CTP + H+ + 1,2-ditetradecanoyl-sn-glycerol 3-phosphate -> CDP-1,2-ditetradecanoylglycerol + Diphosphate  (cytosol)

12. Phosphatidylglycerol synthase (n-C14:0)
   CDP-1,2-ditetradecanoylglycerol + Glycerol 3-phosphate -> CMP + H+ + Phosphatidylglycerophosphate (ditetradecanoyl, n-C14:0)  (cytosol)

13. Phosphatidylglycerol phosphate phosphatase (n-C14:0)
   H2O + Phosphatidylglycerophosphate (ditetradecanoyl, n-C14:0) -> Phosphatidylglycerol (ditetradecanoyl, n-C14:0) + Phosphate  (cytosol)

14. Glycerol-3-phosphate acyltransferase (C14:1), EC 2.3.1.15
   Glycerol 3-phosphate + Cis-tetradec-7-enoyl-[acyl-carrier protein] (n-C14:1) -> 1-tetradec-7-enoyl-sn-glycerol 3-phosphate + Acyl carrier protein  (cytosol)

15. 1-tetradec-7-enoyl-sn-glycerol 3-phosphate O-acyltransferase (n-C14:1), EC 2.3.1.51
   1-tetradec-7-enoyl-sn-glycerol 3-phosphate + Cis-tetradec-7-enoyl-[acyl-carrier protein] (n-C14:1) -> Acyl carrier protein + 1,2-ditetradec-7-enoyl-sn-glycerol 3-phosphate  (cytosol)

16. Glycerol-3-phosphate acyltransferase (C16:0), EC 2.3.1.15
   Glycerol 3-phosphate + Palmitoyl-ACP (n-C16:0ACP) -> 1-hexadecanoyl-sn-glycerol 3-phosphate + Acyl carrier protein  (cytosol)

17. 1-hexadecanoyl-sn-glycerol 3-phosphate O-acyltransferase (n-C16:0), EC 2.3.1.51
   1-hexadecanoyl-sn-glycerol 3-phosphate + Palmitoyl-ACP (n-C16:0ACP) -> Acyl carrier protein + 1,2-dihexadecanoyl-sn-glycerol 3-phosphate  (cytosol)
   Genes: WP_003791122.1 or WP_003792841.1 or WP_003793019.1

18. CDP-diacylglycerol synthetase (n-C16:0), EC 2.7.7.41
   CTP + H+ + 1,2-dihexadecanoyl-sn-glycerol 3-phosphate -> CDP-1,2-dihexadecanoylglycerol + Diphosphate  (cytosol)
   Genes: WP_003792809.1

19. Phosphatidylglycerol synthase (n-C16:0), EC 2.7.8.5
   CDP-1,2-dihexadecanoylglycerol + Glycerol 3-phosphate -> CMP + H+ + Phosphatidylglycerophosphate (dihexadecanoyl, n-C16:0)  (cytosol)
   Genes: WP_003792724.1

20. Phosphatidylserine syntase (n-C16:0), EC 2.7.8.8
   CDP-1,2-dihexadecanoylglycerol + L-Serine -> CMP + H+ + Phosphatidylserine (dihexadecanoyl, n-C16:0)  (cytosol)

21. Phosphatidylserine decarboxylase (n-C16:0), EC 4.1.1.65
   H+ + Phosphatidylserine (dihexadecanoyl, n-C16:0) -> CO2 + Phosphatidylethanolamine (dihexadecanoyl, n-C16:0)  (cytosol)

22. Glycerol-3-phosphate acyltransferase (C16:1), EC 2.3.1.15
   Glycerol 3-phosphate + Cis-hexadec-9-enoyl-[acyl-carrier protein] (n-C16:1) -> 1-hexadec-9-enoyl-sn-glycerol 3-phosphate + Acyl carrier protein  (cytosol)

23. 1-hexadec-7-enoyl-sn-glycerol 3-phosphate O-acyltransferase (n-C16:1), EC 2.3.1.51
   1-hexadec-9-enoyl-sn-glycerol 3-phosphate + Cis-hexadec-9-enoyl-[acyl-carrier protein] (n-C16:1) -> Acyl carrier protein + 1,2-dihexadec-9-enoyl-sn-glycerol 3-phosphate  (cytosol)
   Genes: WP_003793019.1

24. CDP-diacylglycerol synthetase (n-C16:1), EC 2.7.7.41
   CTP + H+ + 1,2-dihexadec-9-enoyl-sn-glycerol 3-phosphate -> CDP-1,2-dihexadec-9-enoylglycerol + Diphosphate  (cytosol)

25. Phosphatidylglycerol synthase (n-C16:1), EC 2.7.8.5
   CDP-1,2-dihexadec-9-enoylglycerol + Glycerol 3-phosphate -> CMP + H+ + Phosphatidylglycerophosphate (dihexadec-9-enoyl, n-C16:1)  (cytosol)

26. Phosphatidylglycerol phosphate phosphatase (n-C16:1), EC 3.1.3.27
   H2O + Phosphatidylglycerophosphate (dihexadec-9-enoyl, n-C16:1) -> Phosphatidylglycerol (dihexadec-9-enoyl, n-C16:1) + Phosphate  (cytosol)

27. Glycerol-3-phosphate acyltransferase (C18:0), EC 2.3.1.15
   Glycerol 3-phosphate + Octadecanoyl-ACP (n-C18:0ACP) -> 1-octadecanoyl-sn-glycerol 3-phosphate + Acyl carrier protein  (cytosol)

28. 1-octadecanoyl-sn-glycerol 3-phosphate O-acyltransferase (n-C18:0), EC 2.3.1.51
   1-octadecanoyl-sn-glycerol 3-phosphate + Octadecanoyl-ACP (n-C18:0ACP) -> Acyl carrier protein + 1,2-dioctadecanoyl-sn-glycerol 3-phosphate  (cytosol)
   Genes: WP_003793019.1

29. CDP-diacylglycerol synthetase (n-C18:0), EC 2.7.7.41
   CTP + H+ + 1,2-dioctadecanoyl-sn-glycerol 3-phosphate -> CDP-1,2-dioctadecanoylglycerol + Diphosphate  (cytosol)

30. Phosphatidylserine syntase (n-C18:0), EC 2.7.8.8
   CDP-1,2-dioctadecanoylglycerol + L-Serine -> CMP + H+ + Phosphatidylserine (dioctadecanoyl, n-C18:0)  (cytosol)

31. Phosphatidylserine decarboxylase (n-C18:0), EC 4.1.1.65
   H+ + Phosphatidylserine (dioctadecanoyl, n-C18:0) -> CO2 + Phosphatidylethanolamine (dioctadecanoyl, n-C18:0)  (cytosol)

32. Glycerol-3-phosphate dehydrogenase (NAD), EC 1.1.1.94
   Glycerol 3-phosphate + NAD+ <-> Dihydroxyacetone phosphate + H+ + NADH  (cytosol)
   Genes: WP_003793016.1

33. 2-acyl-glycerophospho-ethanolamine acyltransferase (n-C16:0), EC 2.3.1.40
   2-Acyl-sn-glycero-3-phosphoethanolamine (n-C16:0) + ATP + Hexadecanoate (n-C16:0) -> AMP + Phosphatidylethanolamine (dihexadecanoyl, n-C16:0) + Diphosphate  (cytosol)
   Genes: WP_034511815.1

34. 2-acyl-glycerophospho-glycerol acyltransferase (n-C16:0)
   2-Acyl-sn-glycero-3-phosphoglycerol (n-C16:0) + ATP + Hexadecanoate (n-C16:0) -> AMP + Phosphatidylglycerol (dihexadecanoyl, n-C16:0) + Diphosphate  (cytosol)
   Genes: WP_034511815.1

35. Lysophospholipase L2 (2-acylglycerophosphoethanolamine, n-C18:0), EC 3.1.1.5
   2-Acyl-sn-glycero-3-phosphoethanolamine (n-C18:0) + H2O -> Sn-Glycero-3-phosphoethanolamine + H+ + Octadecanoate (n-C18:0)  (cytosol)
   Genes: WP_003792277.1

36. 2-acyl-glycerophospho-ethanolamine acyltransferase (n-C18:0), EC 2.3.1.40
   2-Acyl-sn-glycero-3-phosphoethanolamine (n-C18:0) + ATP + Octadecanoate (n-C18:0) -> AMP + Phosphatidylethanolamine (dioctadecanoyl, n-C18:0) + Diphosphate  (cytosol)
   Genes: WP_034511815.1

37. 2-acyl-glycerophospho-glycerol acyltransferase (n-C18:0)
   2-Acyl-sn-glycero-3-phosphoglycerol (n-C18:0) + ATP + Octadecanoate (n-C18:0) -> AMP + Phosphatidylglycerol (dioctadecanoyl, n-C18:0) + Diphosphate  (cytosol)
   Genes: WP_034511815.1

38. Lysophospholipase L2 (2-acylglycerophosphoglycerol, n-C14:0)
   2-Acyl-sn-glycero-3-phosphoglycerol (n-C14:0) + H2O -> Glycerophosphoglycerol + H+ + Tetradecanoate (n-C14:0)  (cytosol)

39. Glycerophosphodiester phosphodiesterase (Glycerophosphoglycerol), EC 3.1.4.46
   Glycerophosphoglycerol + H2O -> Glycerol + Glycerol 3-phosphate + H+  (cytosol)
   Genes: WP_003790757.1

40. 2-acyl-glycerophospho-ethanolamine acyltransferase (n-C14:0)
   2-Acyl-sn-glycero-3-phosphoethanolamine (n-C14:0) + ATP + Tetradecanoate (n-C14:0) -> AMP + Phosphatidylethanolamine (ditetradecanoyl, n-C14:0) + Diphosphate  (cytosol)
   Genes: WP_034511815.1

41. Lysophospholipase L2 (2-acylglycerophosphoglycerol, n-C16:0)
   2-Acyl-sn-glycero-3-phosphoglycerol (n-C16:0) + H2O -> Glycerophosphoglycerol + H+ + Hexadecanoate (n-C16:0)  (cytosol)

42. Lysophospholipase L2 (2-acylglycerophosphoglycerol, n-C16:1)
   2-Acyl-sn-glycero-3-phosphoglycerol (n-C16:1) + H2O -> Glycerophosphoglycerol + H+ + Hexadecenoate (n-C16:1)  (cytosol)

43. 2-acyl-glycerophospho-ethanolamine acyltransferase (n-C16:1)
   2-Acyl-sn-glycero-3-phosphoethanolamine (n-C16:1) + ATP + Hexadecenoate (n-C16:1) -> AMP + Phosphatidylethanolamine (dihexadec-9enoyl, n-C16:1) + Diphosphate  (cytosol)
   Genes: WP_034511815.1

44. 2-acyl-glycerophospho-glycerol acyltransferase (n-C16:1)
   2-Acyl-sn-glycero-3-phosphoglycerol (n-C16:1) + ATP + Hexadecenoate (n-C16:1) -> AMP + Phosphatidylglycerol (dihexadec-9-enoyl, n-C16:1) + Diphosphate  (cytosol)
   Genes: WP_034511815.1

45. Phosphatidylglycerol phosphate phosphatase (periplasm, n-C16:0), EC 3.1.3.27
   H2O + Phosphatidylglycerophosphate (dihexadecanoyl, n-C16:0) -> Phosphatidylglycerol (dihexadecanoyl, n-C16:0) + Phosphate  (periplasm)

46. Phospholipase A1 (phosphatidylglycerol, n-C16:0) (periplasm)
   H2O + Phosphatidylglycerol (dihexadecanoyl, n-C16:0) -> 2-Acyl-sn-glycero-3-phosphoglycerol (n-C16:0) + H+ + Hexadecanoate (n-C16:0)  (periplasm)

47. Phospholipase A1 (phosphatidylethanolamine, n-C12:0) (periplasm)
   H2O + Phosphatidylethanolamine (didodecanoyl, n-C12:0) -> 2-Acyl-sn-glycero-3-phosphoethanolamine (n-C12:0) + Dodecanoate (n-C12:0) + H+  (periplasm)

48. Phospholipase A1 (phosphatidylethanolamine, n-C14:0) (periplasm)
   H2O + Phosphatidylethanolamine (ditetradecanoyl, n-C14:0) -> 2-Acyl-sn-glycero-3-phosphoethanolamine (n-C14:0) + H+ + Tetradecanoate (n-C14:0)  (periplasm)

49. Phospholipase A1 (phosphatidylethanolamine, n-C14:1) (periplasm)
   H2O + Phosphatidylethanolamine (ditetradec-7-enoyl, n-C14:1) -> 2-Acyl-sn-glycero-3-phosphoethanolamine (n-C14:1) + H+ + Tetradecenoate (n-C14:1)  (periplasm)

50. Phospholipase A1 (phosphatidylethanolamine, n-C16:0) (periplasm), EC 3.1.1.32
   H2O + Phosphatidylethanolamine (dihexadecanoyl, n-C16:0) -> 2-Acyl-sn-glycero-3-phosphoethanolamine (n-C16:0) + H+ + Hexadecanoate (n-C16:0)  (periplasm)

51. Phospholipase A1 (phosphatidylethanolamine, n-C16:1) (periplasm)
   H2O + Phosphatidylethanolamine (dihexadec-9enoyl, n-C16:1) -> 2-Acyl-sn-glycero-3-phosphoethanolamine (n-C16:1) + H+ + Hexadecenoate (n-C16:1)  (periplasm)

52. Phospholipase A1 (phosphatidylethanolamine, n-C18:0) (periplasm), EC 3.1.1.32
   H2O + Phosphatidylethanolamine (dioctadecanoyl, n-C18:0) -> 2-Acyl-sn-glycero-3-phosphoethanolamine (n-C18:0) + H+ + Octadecanoate (n-C18:0)  (periplasm)

53. Phospholipase A1 (phosphatidylethanolamine, n-C18:1) (periplasm)
   H2O + Phosphatidylethanolamine (dioctadec-11-enoyl, n-C18:1) -> 2-Acyl-sn-glycero-3-phosphoethanolamine (n-C18:1) + H+ + Octadecenoate (n-C18:1)  (periplasm)

54. Phospholipase A1 (phosphatidylglycerol, n-C12:0) (periplasm)
   H2O + Phosphatidylglycerol (didodecanoyl, n-C12:0) -> 2-Acyl-sn-glycero-3-phosphoglycerol (n-C12:0) + Dodecanoate (n-C12:0) + H+  (periplasm)

55. Phospholipase A1 (phosphatidylglycerol, n-C14:1) (periplasm)
   H2O + Phosphatidylglycerol (ditetradec-7-enoyl, n-C14:1) -> 2-Acyl-sn-glycero-3-phosphoglycerol (n-C14:1) + H+ + Tetradecenoate (n-C14:1)  (periplasm)

56. Phospholipase A1 (phosphatidylglycerol, n-C16:1) (periplasm)
   H2O + Phosphatidylglycerol (dihexadec-9-enoyl, n-C16:1) -> 2-Acyl-sn-glycero-3-phosphoglycerol (n-C16:1) + H+ + Hexadecenoate (n-C16:1)  (periplasm)

57. Phospholipase A1 (phosphatidylglycerol, n-C18:0) (periplasm)
   H2O + Phosphatidylglycerol (dioctadecanoyl, n-C18:0) -> 2-Acyl-sn-glycero-3-phosphoglycerol (n-C18:0) + H+ + Octadecanoate (n-C18:0)  (periplasm)

58. Phospholipase A1 (phosphatidylglycerol, n-C18:1) (periplasm)
   H2O + Phosphatidylglycerol (dioctadec-11-enoyl, n-C18:1) -> 2-Acyl-sn-glycero-3-phosphoglycerol (n-C18:1) + H+ + Octadecenoate (n-C18:1)  (periplasm)

59. Phospholipase A2 (phosphatidate, n-C14:1) (periplasm), EC 3.1.1.4
   H2O + 1,2-ditetradec-7-enoyl-sn-glycerol 3-phosphate -> 1-tetradec-7-enoyl-sn-glycerol 3-phosphate + H+ + Tetradecenoate (n-C14:1)  (periplasm)

60. Lysophospholipase L1 (2-acylglycerophosphotidate, n-C14:1) (periplasm), EC 3.1.1.5
   1-tetradec-7-enoyl-sn-glycerol 3-phosphate + H2O -> Glycerol 3-phosphate + H+ + Tetradecenoate (n-C14:1)  (periplasm)

61. Sulfite reductase
   5 H+ + 3 NADH + Sulfite -> 3 H2O + Hydrogen sulfide + 3 NAD+  (cytosol)

62. Cardiolipin hydrolase (periplasm, n-C14:0)
   Cardiolipin (tetratetradecanoyl, n-C14:0) + H2O -> H+ + 1,2-ditetradecanoyl-sn-glycerol 3-phosphate + Phosphatidylglycerol (ditetradecanoyl, n-C14:0)  (periplasm)

63. Phospholipase A2 (phosphatidate, n-C14:0) (periplasm), EC 3.1.1.4
   H2O + 1,2-ditetradecanoyl-sn-glycerol 3-phosphate -> 1-tetradecanoyl-sn-glycerol 3-phosphate + H+ + Tetradecanoate (n-C14:0)  (periplasm)

64. Lysophospholipase L1 (2-acylglycerophosphotidate, n-C14:0) (periplasm), EC 3.1.1.5
   1-tetradecanoyl-sn-glycerol 3-phosphate + H2O -> Glycerol 3-phosphate + H+ + Tetradecanoate (n-C14:0)  (periplasm)

65. Cardiolipin synthase (periplasmic, n-C14:0)
   2 Phosphatidylglycerol (ditetradecanoyl, n-C14:0) <-> Cardiolipin (tetratetradecanoyl, n-C14:0) + Glycerol  (periplasm)
   Genes: WP_003789904.1 or WP_003791233.1

66. Phospholipase A1 (phosphatidylglycerol, n-C14:0) (periplasm)
   H2O + Phosphatidylglycerol (ditetradecanoyl, n-C14:0) -> 2-Acyl-sn-glycero-3-phosphoglycerol (n-C14:0) + H+ + Tetradecanoate (n-C14:0)  (periplasm)

Genes: WP_034511815.1, WP_003791122.1, WP_003792841.1, WP_003793019.1, WP_003789904.1, WP_003791233.1, WP_003792809.1, WP_003793016.1, WP_003790757.1, WP_003793210.1, WP_003792277.1, WP_003792724.1

Subsystem: Glycerophospholipid metabolism